1196172.3 (emmamglass/PATHGENN): Porphyrin and chlorophyll metabolism
Organism: Listeria monocytogenes serotype 4b str. 02-1289
48 reactions and 50 genes.
The model file names no subsystems; reactions are grouped by the subsystem or pathway that their identifiers have in BiGG, VMH, KEGG or MetaCyc, so a group may be only a fragment of its pathway.
Identifiers like paa:Paes_2027 are KEGG genes, often of other species, which seem to stand in for this genome's matching genes.

1. Atp-Dependent Ferredoxin:Protochlorophyllide-A 7,8-Oxidoreductase (rxn04160_c), EC 1.18.-.-, 1.3.7.7
   ATP + Protochlorophyllide + H2O + H+ <-> ADP + Phosphate + Chlorophyllide  (cytosol)
   Genes: paa:Paes_2027

2. 3-vinylbacteriochlorophyllide-a:ferredoxin oxidoreductase (rxn15923_c)
   2 H+ + Chlorophyllide + Reducedferredoxin <-> 2-deacetyl-2-vinyl bacteriochlorophyllide a + Oxidizedferredoxin  (cytosol)
   Genes: mpur:MARPU_13275

3. 3-hydroxyethylbacteriochlorophyllide-a:ferredoxin oxidoreductase (rxn15930_c)
   2-devinyl-2-hydroxyethylchlorophyllide a + 2 H+ + Reducedferredoxin <-> 3-Hydroxyethylbacteriochlorophyllide a + Oxidizedferredoxin  (cytosol)
   Genes: mpur:MARPU_13275

4. RXN-10642 (rxn35415_c), EC 4.1.1.37
   UroporphyrinogenI + 4 H+ -> CoproporphyrinogenI + 4 CO2  (cytosol)
   Genes: lmf:LMOf2365_2245

5. precorrin-6Y:NADP+ oxidoreductase (rxn03492_c), EC 1.3.1.54
   Precorrin 6B + NADP <-> Precorrin 6A + NADPH + H+  (cytosol)
   Genes: lmf:LMOf2365_1209

6. Precorrin 5 <=> Precorrin 6X (rxn03534_c), EC 2.1.1.152
   Precorrin 5 + H2O + S-Adenosyl-L-methionine <-> S-Adenosyl-homocysteine + Acetate + 2 H+ + Precorrin 6A  (cytosol)
   Genes: mbry:B1812_16085

7. S-Adenosyl-L-Methionine:Cobalt-Precorrin-5B (C1)-Methyltransferase (rxn07587_c), EC 2.1.1.195
   S-Adenosyl-L-methionine + Cobalt-precorrin 5B <-> S-Adenosyl-homocysteine + Cobalt-precorrin 6 + H+  (cytosol)
   Genes: fpr:FP2_02770 or fpa:FPR_29210 or lmf:LMOf2365_1203 or pth:PTH_0951

8. S-Adenosyl-L-methionine:precorrin-3B C17-methyltransferase (rxn03513_c), EC 2.1.1.131
   Precorrin 3B + S-Adenosyl-L-methionine <-> Precorrin 4 + S-Adenosyl-homocysteine + 2 H+  (cytosol)
   Genes: lmf:LMOf2365_1208

9. precorrin-3B C17-methyltransferase (rxn04047_c), EC 2.1.1.131
   Cobalt-precorrin 3 + S-Adenosyl-L-methionine <-> Cobalt-precorrin 4 + S-Adenosyl-homocysteine + H+  (cytosol)
   Genes: lmf:LMOf2365_1208

10. Uroporphyrinogen Methyltransferase (rxn35413_c), EC 2.1.1.107
   2 S-Adenosyl-L-methionine + UroporphyrinogenIII <-> Precorrin 2 + 2 S-Adenosyl-homocysteine + H+  (cytosol)
   Genes: lmf:LMOf2365_1210 or hhk:HH1059_16390

11. S-Adenosyl-L-methionine:precorrin-4 C20-methyltransferase (rxn02775_c), EC 2.1.1.130
   S-Adenosyl-L-methionine + Precorrin 2 <-> Precorrin 3A + S-Adenosyl-homocysteine + H+  (cytosol)
   Genes: lmf:LMOf2365_1212

12. S-adenosyl-L-methionine:cobalt-factor-II C20-methyltransferase (rxn14270_c), EC 2.1.1.151
   S-Adenosyl-L-methionine + Cobalt-precorrin 2 <-> Cobalt-factor III + S-Adenosyl-homocysteine + H+  (cytosol)
   Genes: lmf:LMOf2365_1212

13. S-adenosyl-L-methionine:precorrin-4 C11 methyltransferase (rxn03514_c), EC 2.1.1.133
   S-Adenosyl-L-methionine + Precorrin 4 <-> Precorrin 5 + S-Adenosyl-homocysteine + H+  (cytosol)
   Genes: lmf:LMOf2365_1206

14. Precorrin-4 C11-Methyltransferase (rxn30072_c), EC 2.1.1.133
   S-Adenosyl-L-methionine + Cobalt-precorrin 4 <-> Cobalt-precorrin 5 + S-Adenosyl-homocysteine  (cytosol)
   Genes: lmf:LMOf2365_1206

15. Cobalt-Precorrin5A Hydrolase (rxn30256_c), EC 3.7.1.12
   H2O + Cobalt-precorrin 5 <-> H+ + Acetaldehyde + Cobalt-precorrin 5B  (cytosol)
   Genes: lmf:LMOf2365_1207

16. S-Adenosyl-L-methionine:uroporphyrin-III C-methyltransferase (rxn02774_c), EC 1.3.1.76
   NAD + Precorrin 2 <-> NADH + 2 H+ + Sirohydrochlorin  (cytosol)
   Genes: lmf:LMOf2365_1148 or hhk:HH1059_16390

17. Anaerobic Cobalt Chelatase (rxn37661_c), EC 4.99.1.3
   Co2+ + Sirohydrochlorin <-> Cobalt-precorrin 2 + 2 H+  (cytosol)
   Genes: lgo:JCM16774_2166 or lmf:LMOf2365_1211 or kal:KALB_1452

18. Sirohydrochlorin Ferrochelatase (rxn28987_c), EC 4.99.1.4
   Sirohydrochlorin + Fe2+ <-> Siroheme + 2 H+  (cytosol)
   Genes: lmf:LMOf2365_1148 or hhk:HH1059_16390

19. precorrin-6A reductase (rxn04050_c), EC 1.3.1.54
   NADPH + 2 H+ + Cobalt-precorrin 6 <-> Cobalt-precorrin 6B + NADP  (cytosol)
   Genes: lmf:LMOf2365_1209

20. threonine-phosphate synthase (rxn10609_c), EC 2.7.1.-, 2.7.1.177
   ATP + L-Threonine <-> L-Threonine phosphate + ADP + H+  (cytosol)
   Genes: lmf:LMOf2365_1178

21. L-threonine-O-3-phosphate carboxy-lyase (rxn04385_c), EC 4.1.1.81
   L-Threonine phosphate + H+ -> (R)-1-Aminopropan-2-yl phosphate + CO2  (cytosol)
   Genes: lmf:LMOf2365_1177

22. Adenosylcobinamide-Phosphate Synthase (rxn24142_c), EC 6.3.1.10
   Adenosylcobyric acid + ATP + (R)-1-Aminopropan-2-yl phosphate <-> ADP + Phosphate + H+ + Adenosyl cobinamide phosphate  (cytosol)
   Genes: lmf:LMOf2365_1201

23. rxn04413 (rxn04413_c), EC 2.7.1.156
   Adenosyl cobinamide + GTP <-> Adenosyl cobinamide phosphate + GDP + H+  (cytosol)
   Genes: adg:Adeg_1704 or lmc:Lm4b_01152

24. Adenosyl cobinamide phosphate guanyltransferase (rxn03537_c), EC 2.7.7.62
   GTP + Adenosyl cobinamide phosphate <-> Adenosylcobinamide-GDP + PPi  (cytosol)
   Genes: adg:Adeg_1704 or lmc:Lm4b_01152

25. Cobs (rxn19322_c), EC 2.7.8.26
   alpha-Ribazole + Adenosylcobinamide-GDP <-> H+ + GMP + Calomide  (cytosol)
   Genes: lmf:LMOf2365_1155

26. Atp:Cob(I)Alamin Co-Beta-Adenosyltransferase (rxn08194_c), EC 2.5.1.17
   Cbl + ATP <-> Calomide + Triphosphate  (cytosol)
   Genes: lmf:LMOf2365_1218 or tto:Thethe_02117 or lmf:LMOf2365_1191

27. ATP:cobinamide Cobeta-adenosyltransferase (rxn05029_c), EC 2.5.1.17
   Cobinamide + ATP <-> Triphosphate + Adenosyl cobinamide  (cytosol)
   Genes: lmf:LMOf2365_1218 or tto:Thethe_02117

28. ATP:cob(I)yrinic acid-a,c-diamide Cobeta-adenosyltransferase (rxn03535_c), EC 2.5.1.17
   Cob(I)yrinate diamide + ATP <-> Adenosyl cobyrinate diamide + Triphosphate  (cytosol)
   Genes: lmf:LMOf2365_1218 or tto:Thethe_02117

29. adenosylcobyric acid synthase (glutamine-hydrolysing) (rxn03540_c), EC 6.3.5.10
   4 H2O + 4 ATP + 4 L-Glutamine + Adenosyl cobyrinate diamide <-> Adenosylcobyric acid + 4 ADP + 4 Phosphate + 4 L-Glutamate + 4 H+  (cytosol)
   Genes: lmf:LMOf2365_1217

30. Cobyrinate:L-Glutamine Amido-Ligase (Adp-Forming) (rxn06979_c), EC 6.3.5.11
   Cobyrinate + 2 H2O + 2 ATP + 2 L-Glutamine <-> Cob(II)yrinate diamide + 2 ADP + 2 Phosphate + 2 L-Glutamate + 2 H+  (cytosol)
   Genes: lmf:LMOf2365_1200

31. rxn06887 (rxn06887_c), EC 6.3.5.9
   Hydrogenobyrinate + 2 H2O + 2 ATP + 2 L-Glutamine <-> Hydrogenobyrinate diamide + 2 ADP + 2 Phosphate + 2 L-Glutamate + 2 H+  (cytosol)
   Genes: lmf:LMOf2365_1200

32. adenosylcobyric acid:(R)-1-aminopropan-2-ol ligase (ADP-forming) (rxn05054_c), EC 6.3.1.10
   1-Aminopropan-2-ol + ATP + Adenosylcobyric acid <-> ADP + Phosphate + H+ + Adenosyl cobinamide  (cytosol)
   Genes: lmf:LMOf2365_1201

33. Adenosyl cobinamide kinase (rxn03536_c), EC 2.7.1.156
   Adenosyl cobinamide + ATP <-> Adenosyl cobinamide phosphate + ADP + H+  (cytosol)
   Genes: adg:Adeg_1704 or lmc:Lm4b_01152

34. CobT (rxn38087_c), EC 2.4.2.21
   Dimethylbenzimidazole + Nicotinate ribonucleotide <-> H+ + Niacin + alpha-Ribazole 5'-phosphate  (cytosol)
   Genes: bpsa:BBU_1201

35. alpha-ribazole 5-phosphate phosphatase (rxn03150_c), EC 3.1.3.73
   alpha-Ribazole 5'-phosphate + H2O -> alpha-Ribazole + Phosphate  (cytosol)
   Genes: cig:E7741_09155 or lmf:LMOf2365_1156 or thep:DYI95_010310 or lba:Lebu_0267

36. precorrin-8X methylmutase (rxn04052_c), EC 5.4.1.2, 5.4.99.60
   Cobalt-precorrin 8 <-> H+ + Cobyrinate  (cytosol)
   Genes: lmf:LMOf2365_1202

37. Precorrin 8X 11,12-methylmutase (rxn03512_c), EC 5.4.1.2, 5.4.99.61
   Precorrin 8 + 3 H+ <-> Hydrogenobyrinate  (cytosol)
   Genes: lmf:LMOf2365_1202

38. (S)-4-Amino-5-oxopentanoate 4,5-aminomutase (rxn38136_c), EC 5.4.3.8
   L-Glutamate1-semialdehyde <-> 5-Aminolevulinate  (cytosol)
   Genes: lmf:LMOf2365_1709 or lmf:LMOf2365_1574

39. 5-Aminolevulinate hydro-lyase(adding 5-aminolevulinate and (rxn28081_c), EC 4.2.1.24
   2 5-Aminolevulinate -> Porphobilinogen + 2 H2O + H+  (cytosol)
   Genes: lmf:LMOf2365_1575

40. (4-[2-carboxyethyl]-3-[carboxymethyl]pyrrol-2-yl)methyltransferase (hydrolysing) (rxn30743_c), EC 2.5.1.61, 4.3.1.8
   H2O + 4 Porphobilinogen -> 4 NH3 + Hydroxymethylbilane  (cytosol)
   Genes: lmf:LMOf2365_1577

41. Hydroxymethylbilane hydro-lyase(cyclizing) (rxn31104_c), EC 4.2.1.75
   Hydroxymethylbilane <-> H2O + UroporphyrinogenIII  (cytosol)
   Genes: lmf:LMOf2365_1210 or lmf:LMOf2365_1576

42. Uroporphyrinogen Iii Decarboxylase (rxn27432_c), EC 4.1.1.37
   UroporphyrinogenIII + 4 H+ -> 4 CO2 + CoproporphyrinogenIII  (cytosol)
   Genes: lmf:LMOf2365_2245

43. Coproporphyrinogen-Iii:S-Adenosyl-L-Methionine Oxidoreductase(Decarboxylating) (rxn32318_c), EC 1.3.98.3, 1.3.99.22
   2 S-Adenosyl-L-methionine + CoproporphyrinogenIII <-> 2 L-Methionine + ProtoporphyrinogenIX + 2 5'-Deoxyadenosine + 2 CO2  (cytosol)
   Genes: csr:Cspa_c34350 or bwh:A9C19_05950

44. Protoporphyrinogen Oxidase (Ppox) (rxn31241_c), EC 1.3.3.4
   3 O2 + 2 ProtoporphyrinogenIX <-> 6 H2O + 2 Protoporphyrin  (cytosol)
   Genes: lmf:LMOf2365_0903

45. Magnesium-protoporphyrin IX chelatase (rxn38539_c), EC 6.6.1.1
   Mg + Protoporphyrin + H2O + ATP <-> Mg-protoporphyrin IX + ADP + Phosphate + 3 H+  (cytosol)
   Genes: gvi:gvip115 or mka:MK0192

46. FCLT (rxn30378_c), EC 4.99.1.1
   Fe2+ + Protoporphyrin <-> Heme + 2 H+  (cytosol)
   Genes: aaci:ASQ49_08020 or lmf:LMOf2365_2244

47. Heme O Biosynthesis (rxn38143_c), EC 2.5.1.-
   H2O + Heme + Farnesyldiphosphate <-> hemeO + PPi + H+  (cytosol)
   Genes: lmf:LMOf2365_2088

48. Ferroxidase, Iron Ii:Oxygen Oxidoreductase (rxn31826_c), EC 1.16.3.1
   O2 + 4 H+ + 4 Fe2+ <-> 4 fe3 + 2 H2O  (cytosol)
   Genes: smt:Smal_1283

Genes: lmf:LMOf2365_1155, fpr:FP2_02770, fpa:FPR_29210, lmf:LMOf2365_1203, pth:PTH_0951, paa:Paes_2027, gvi:gvip115, mka:MK0192, lmf:LMOf2365_2245, csr:Cspa_c34350, bwh:A9C19_05950, adg:Adeg_1704, lmc:Lm4b_01152, cig:E7741_09155, lmf:LMOf2365_1156, thep:DYI95_010310, lba:Lebu_0267, lmf:LMOf2365_1209, mbry:B1812_16085, lgo:JCM16774_2166, lmf:LMOf2365_1211, kal:KALB_1452, lmf:LMOf2365_1208, aaci:ASQ49_08020, lmf:LMOf2365_2244, lmf:LMOf2365_1178, lmf:LMOf2365_1218, tto:Thethe_02117, lmf:LMOf2365_1191, lmf:LMOf2365_1210, lmf:LMOf2365_1576, hhk:HH1059_16390, lmf:LMOf2365_1200, lmf:LMOf2365_1148, lmf:LMOf2365_1212, lmf:LMOf2365_1575, bpsa:BBU_1201, lmf:LMOf2365_1202, lmf:LMOf2365_1206, lmf:LMOf2365_1709, lmf:LMOf2365_1574, mpur:MARPU_13275, lmf:LMOf2365_1177, lmf:LMOf2365_1207, lmf:LMOf2365_0903, lmf:LMOf2365_1201, lmf:LMOf2365_1217, smt:Smal_1283, lmf:LMOf2365_1577, lmf:LMOf2365_2088